A KEGG organism pathway
Organism: Listeria monocytogenes SLCC2755 (serotype 1/2b) (Prokaryotes > Bacteria > Bacilli > Listeria)
Genes are placed on KEGG's reference pathway by orthology. The organism may not use every step.

Reactions
trans-3-Chloro-2-propene-1-ol => trans-3-Chloroallyl aldehyde. trans-3-Chloro-2-propene-1-ol + NAD+ <=> trans-3-Chloroallyl aldehyde + NADH + H+ (R05233, EC 1.1.1.1). Catalysed by acetaldehyde dehydrogenase / alcohol dehydrogenase: adhE (LMOSLCC2755_1644).
cis-3-Chloro-2-propene-1-ol => cis-3-Chloroallyl aldehyde. cis-3-Chloro-2-propene-1-ol + NAD+ <=> cis-3-Chloroallyl aldehyde + NADH + H+ (R05234, EC 1.1.1.1). Catalysed by acetaldehyde dehydrogenase / alcohol dehydrogenase: adhE.

The pathway described above: Chloroalkane and chloroalkene degradation - Listeria monocytogenes SLCC2755 (serotype 1/2b)
KEGG pathway lmw00625
Class: Metabolism > Xenobiotics biodegradation and metabolism
